One subsystem of Model Exported from COBRA Toolbox (hongzhonglu/yeast_GEM_multi_omics_analysis), a genome-scale metabolic model of Saccharomyces cerevisiae S288C: 12 reactions and 14 genes.

- 2-oxobutanoate + H+ -> CO2 + propanal in the cytoplasm. pyruvate decarboxylase (aldedyde-forming), encoded by PDC6 [YGR087C] or PDC1 [YLR044C] or PDC5 [YLR134W]. added for FA ester pathways (PR #190)
- H+ + NADH + propanal -> NAD + propanol in the cytoplasm. aldehyde dehydrogenase (1-propanol, NAD), encoded by ADH5 [YBR145W] or SFA1 [YDL168W] or ADH1 [YOL086C]. added for FA ester pathways (PR #190)
- H+ + NADPH + propanal -> NADP(+) + propanol in the cytoplasm. aldehyde dehydrogenase (1-propanol, NADP), encoded by ADH7 [YCR105W] or YPR1 [YDR368W] or ADH6 [YMR318C]. added for FA ester pathways (PR #190)
- H2O + NAD + propanal <-> H+ + NADH + propionate in the cytoplasm. aldehyde dehydrogenase, encoded by ALD2 [YMR170C] or ALD3 [YMR169C] or ALD4 [YOR374W]. added for FA ester pathways (PR #190)
- 4-methylthio-2-oxobutanoate + H+ <-> CO2 + methional in the cytoplasm. 2-oxo acid decarboxylase, encoded by ARO9 [YHR137W]. added for FA ester pathways (PR #190)
- H+ + NADH + methional -> NAD + methionol in the cytoplasm. aldehyde dehydrogenase (methionol, NAD), encoded by ADH5 [YBR145W] or SFA1 [YDL168W] or ADH1 [YOL086C]. added for FA ester pathways (PR #190)
- H+ + NADPH + methional -> NADP(+) + methionol in the cytoplasm. aldehyde dehydrogenase (methionol, NADP), encoded by ADH7 [YCR105W] or YPR1 [YDR368W] or ADH6 [YMR318C]. added for FA ester pathways (PR #190)
- 3-(4-hydroxyphenyl)pyruvate + H+ -> CO2 + (4-hydroxyphenyl)acetaldehyde in the cytoplasm. pyruvate decarboxylase (hydroxy-phenyl), encoded by PDC6 [YGR087C] or PDC1 [YLR044C] or PDC5 [YLR134W]. added for FA ester pathways (PR #190)
- H+ + NADH + (4-hydroxyphenyl)acetaldehyde -> NAD + tyrosol in the cytoplasm. aldehyde dehydrogenase (tyrosol, NAD), encoded by ADH5 [YBR145W] or SFA1 [YDL168W] or ADH1 [YOL086C]. added for FA ester pathways (PR #190)
- H+ + NADPH + (4-hydroxyphenyl)acetaldehyde -> NADP(+) + tyrosol in the cytoplasm. aldehyde dehydrogenase (tyrosol, NADP), encoded by ADH7 [YCR105W] or YPR1 [YDR368W] or ADH6 [YMR318C]. added for FA ester pathways (PR #190)
- H2O + isobutyraldehyde + NAD <-> 2 H+ + NADH + isobutyrate in the cytoplasm. isobutyraldehyde dehydrogenase, c, encoded by ALD4 [YOR374W] or ALD6 [YPL061W]. Volatile esters and polyphosphate curation (PR #337)
- 2-methylbutanal + H2O + NAD <-> 2 H+ + NADH + 2-methylbutyrate in the cytoplasm. 2-methylbutanal dehydrogenase, c, encoded by ALD4 [YOR374W] or ALD6 [YPL061W]. Volatile esters and polyphosphate curation (PR #337)

Genes: PDC6, PDC1, PDC5, ADH5, SFA1, ADH1, ADH7, YPR1, ADH6, ARO9, ALD2, ALD3, ALD4, ALD6

Subsystem: Fatty acid ester pathway